One subsystem of p_simiae_model_glucose_min (gestrellaa/p_simiae_modeling), a genome-scale metabolic model of an organism or community that the file does not name: 15 reactions and 32 genes.
The model file names no subsystems; reactions are grouped by the subsystem or pathway that their identifiers have in BiGG, VMH, KEGG or MetaCyc, so a group may be only a fragment of its pathway.

- NAD + (S)-3-Hydroxybutyryl-CoA <=> NADH + H+ + Acetoacetyl-CoA in the cytosol. (S)-3-Hydroxybutanoyl-CoA:NAD+ oxidoreductase (EC 1.1.1.211, 1.1.1.35), encoded by (gene-AC1VVY_RS22145 and gene-AC1VVY_RS23555 and gene-AC1VVY_RS12390 and gene-AC1VVY_RS14830 and gene-AC1VVY_RS08460) or (gene-AC1VVY_RS08460 and gene-AC1VVY_RS22145).
- 2 Acetyl-CoA <=> CoA + Acetoacetyl-CoA in the cytosol. Acetyl-CoA:acetyl-CoA C-acetyltransferase (EC 2.3.1.9), encoded by gene-AC1VVY_RS14840 or (gene-AC1VVY_RS20150 and gene-AC1VVY_RS16140 and gene-AC1VVY_RS04035 and gene-AC1VVY_RS08465 and gene-AC1VVY_RS22150) or (gene-AC1VVY_RS11440 and gene-AC1VVY_RS20150 and gene-AC1VVY_RS22150) or gene-AC1VVY_RS20150.
- FAD + H+ + Lauroyl-CoA <=> FADH2 + (2E)-Dodecenoyl-CoA in the cytosol. Lauroyl-CoA:(acceptor) 2,3-oxidoreductase (EC 1.3.99.3, 1.3.3.6, 1.3.99.13, 1.3.99.-), encoded by gene-AC1VVY_RS14835 or (gene-AC1VVY_RS17000 and gene-AC1VVY_RS05040 and gene-AC1VVY_RS19860 and gene-AC1VVY_RS21715 and gene-AC1VVY_RS10070 and gene-AC1VVY_RS10340 and gene-AC1VVY_RS13590 and gene-AC1VVY_RS14835 and gene-AC1VVY_RS03075 and gene-AC1VVY_RS01985 and gene-AC1VVY_RS17775 and gene-AC1VVY_RS01465 and gene-AC1VVY_RS16155 and gene-AC1VVY_RS17780 and gene-AC1VVY_RS01980 and gene-AC1VVY_RS25560 and gene-AC1VVY_RS17960).
- FAD + H+ + Decanoyl-CoA <=> FADH2 + (2E)-Decenoyl-CoA in the cytosol. Decanoyl-CoA:(acceptor) 2,3-oxidoreductase (EC 1.3.99.3, 1.3.3.6, 1.3.99.13, 1.3.99.-), encoded by gene-AC1VVY_RS14835 or (gene-AC1VVY_RS17000 and gene-AC1VVY_RS05040 and gene-AC1VVY_RS19860 and gene-AC1VVY_RS21715 and gene-AC1VVY_RS10070 and gene-AC1VVY_RS10340 and gene-AC1VVY_RS13590 and gene-AC1VVY_RS14835 and gene-AC1VVY_RS03075 and gene-AC1VVY_RS01985 and gene-AC1VVY_RS17775 and gene-AC1VVY_RS01465 and gene-AC1VVY_RS16155 and gene-AC1VVY_RS17780 and gene-AC1VVY_RS01980 and gene-AC1VVY_RS25560 and gene-AC1VVY_RS17960).
- FAD + H+ + Glutaryl-CoA => CO2 + Crotonyl-CoA + FADH2 in the cytosol. Glutaryl-CoA:(acceptor) 2,3-oxidoreductase (decarboxylating) (EC 1.3.99.7), encoded by gene-AC1VVY_RS17000 and gene-AC1VVY_RS05040 and gene-AC1VVY_RS19860 and gene-AC1VVY_RS21715 and gene-AC1VVY_RS10070 and gene-AC1VVY_RS10340 and gene-AC1VVY_RS13590 and gene-AC1VVY_RS14835 and gene-AC1VVY_RS03075 and gene-AC1VVY_RS01985 and gene-AC1VVY_RS17775 and gene-AC1VVY_RS01465 and gene-AC1VVY_RS16155 and gene-AC1VVY_RS17780 and gene-AC1VVY_RS01980 and gene-AC1VVY_RS25560 and gene-AC1VVY_RS17960.
- Crotonyl-CoA + FADH2 => FAD + H+ + Butyryl-CoA in the cytosol. Butanoyl-CoA:oxygen 2-oxidoreductase (EC 1.3.3.6, 1.3.99.3, 1.3.99.2, 1.3.8.1, 1.3.99.-), encoded by gene-AC1VVY_RS14835 or gene-AC1VVY_RS26980 or (gene-AC1VVY_RS17000 and gene-AC1VVY_RS05040 and gene-AC1VVY_RS19860 and gene-AC1VVY_RS21715 and gene-AC1VVY_RS10070 and gene-AC1VVY_RS10340 and gene-AC1VVY_RS13590 and gene-AC1VVY_RS14835 and gene-AC1VVY_RS03075 and gene-AC1VVY_RS01985 and gene-AC1VVY_RS17775 and gene-AC1VVY_RS01465 and gene-AC1VVY_RS16155 and gene-AC1VVY_RS17780 and gene-AC1VVY_RS01980 and gene-AC1VVY_RS25560 and gene-AC1VVY_RS17960) or gene-AC1VVY_RS15395.
- (S)-3-Hydroxybutyryl-CoA <=> (R)-3-Hydroxybutanoyl-CoA in the cytosol. (S)-3-Hydroxybutanoyl-CoA 3-epimerase (EC 5.1.2.3), encoded by gene-AC1VVY_RS08460 and gene-AC1VVY_RS22145.
- FAD + H+ + Palmitoyl-CoA <=> FADH2 + (2E)-Hexadecenoyl-CoA in the cytosol. Palmitoyl-CoA:oxygen 2-oxidoreductase (EC 1.3.3.6, 1.3.99.3, 1.3.99.13, 1.3.8.9, 1.3.99.-), encoded by gene-AC1VVY_RS14835 or (gene-AC1VVY_RS17000 and gene-AC1VVY_RS05040 and gene-AC1VVY_RS19860 and gene-AC1VVY_RS21715 and gene-AC1VVY_RS10070 and gene-AC1VVY_RS10340 and gene-AC1VVY_RS13590 and gene-AC1VVY_RS14835 and gene-AC1VVY_RS03075 and gene-AC1VVY_RS01985 and gene-AC1VVY_RS17775 and gene-AC1VVY_RS01465 and gene-AC1VVY_RS16155 and gene-AC1VVY_RS17780 and gene-AC1VVY_RS01980 and gene-AC1VVY_RS25560 and gene-AC1VVY_RS17960).
- FAD + H+ + Hexanoyl-CoA <=> FADH2 + (2E)-Hexenoyl-CoA in the cytosol. Hexanoyl-CoA:(acceptor) 2,3-oxidoreductase (EC 1.3.3.6, 1.3.99.3, 1.3.8.1, 1.3.99.13, 1.3.99.-), encoded by gene-AC1VVY_RS14835 or gene-AC1VVY_RS26980 or (gene-AC1VVY_RS17000 and gene-AC1VVY_RS05040 and gene-AC1VVY_RS19860 and gene-AC1VVY_RS21715 and gene-AC1VVY_RS10070 and gene-AC1VVY_RS10340 and gene-AC1VVY_RS13590 and gene-AC1VVY_RS14835 and gene-AC1VVY_RS03075 and gene-AC1VVY_RS01985 and gene-AC1VVY_RS17775 and gene-AC1VVY_RS01465 and gene-AC1VVY_RS16155 and gene-AC1VVY_RS17780 and gene-AC1VVY_RS01980 and gene-AC1VVY_RS25560 and gene-AC1VVY_RS17960).
- (S)-3-Hydroxybutyryl-CoA => H2O + Crotonyl-CoA in the cytosol. (S)-3-Hydroxybutanoyl-CoA hydro-lyase (EC 4.2.1.17, 4.2.1.55, 4.2.1.-), encoded by (gene-AC1VVY_RS22145 and gene-AC1VVY_RS23555 and gene-AC1VVY_RS12390 and gene-AC1VVY_RS14830 and gene-AC1VVY_RS08460) or gene-AC1VVY_RS14830.
- FAD + H+ + Octanoyl-CoA <=> FADH2 + (2E)-Octenoyl-CoA in the cytosol. Octanoyl-CoA:oxygen 2-oxidoreductase (EC 1.3.99.3, 1.3.3.6, 1.3.99.13, 1.3.99.-), encoded by gene-AC1VVY_RS14835 or (gene-AC1VVY_RS17000 and gene-AC1VVY_RS05040 and gene-AC1VVY_RS19860 and gene-AC1VVY_RS21715 and gene-AC1VVY_RS10070 and gene-AC1VVY_RS10340 and gene-AC1VVY_RS13590 and gene-AC1VVY_RS14835 and gene-AC1VVY_RS03075 and gene-AC1VVY_RS01985 and gene-AC1VVY_RS17775 and gene-AC1VVY_RS01465 and gene-AC1VVY_RS16155 and gene-AC1VVY_RS17780 and gene-AC1VVY_RS01980 and gene-AC1VVY_RS25560 and gene-AC1VVY_RS17960).
- NADH + H+ + (2E)-Octenoyl-CoA => NAD + Octanoyl-CoA in the cytosol. acyl-CoA dehydrogenase (octanoyl-CoA), encoded by gene-AC1VVY_RS14835.
- NADH + H+ + (2E)-Tetradecenoyl-CoA => NAD + Myristoyl-CoA in the cytosol. acyl-CoA dehydrogenase (tetradecanoyl-CoA), encoded by gene-AC1VVY_RS14835.
- H2O + Myristoyl-CoA => CoA + H+ + Myristic acid in the cytosol. myristoyl-CoA hydrolase (EC 3.1.2.2), encoded by gene-AC1VVY_RS25445.
- FAD + H+ + Myristoyl-CoA <=> FADH2 + (2E)-Tetradecenoyl-CoA in the cytosol. Tetradecanoyl-CoA:(acceptor) 2,3-oxidoreductase (EC 1.3.99.3, 1.3.3.6, 1.3.99.13, 1.3.99.-), encoded by gene-AC1VVY_RS17000 and gene-AC1VVY_RS05040 and gene-AC1VVY_RS19860 and gene-AC1VVY_RS21715 and gene-AC1VVY_RS10070 and gene-AC1VVY_RS10340 and gene-AC1VVY_RS13590 and gene-AC1VVY_RS14835 and gene-AC1VVY_RS03075 and gene-AC1VVY_RS01985 and gene-AC1VVY_RS17775 and gene-AC1VVY_RS01465 and gene-AC1VVY_RS16155 and gene-AC1VVY_RS17780 and gene-AC1VVY_RS01980 and gene-AC1VVY_RS25560 and gene-AC1VVY_RS17960.

Subsystem: Fatty Acid Degradation